Cardiolipin Biosynthesis CL(18:0/18:1(11Z)/18:0/18:1(9Z)) (SMP0069553, PW070566)

Organism: Mus musculus
Category: Metabolite Pathway / Metabolic
Propagated by homology from SMP0028104

Steps
1. NADH + Dihydroxyacetone phosphate + Hydrogen Ion => NAD + Glycerol 3-phosphate; catalysed by Glycerol-3-phosphate dehydrogenase [NAD(+)], cytoplasmic (Gpd1)
2. Stearoyl-CoA + Glycerol 3-phosphate => Coenzyme A + LPA(18:0/0:0); catalysed by Glycerol-3-phosphate acyltransferase 1, mitochondrial (Gpam)
3. LPA(18:0/0:0) + cis-Vaccenoyl-CoA => Coenzyme A + PA(18:0/18:1(11Z)); catalysed by 1-acyl-sn-glycerol-3-phosphate acyltransferase epsilon (Agpat5)
4. Transport: PA(18:0/18:1(11Z)) [Mitochondrial Outer Membrane] => PA(18:0/18:1(11Z)) [Mitochondrial Inner Membrane]
5. Cytidine triphosphate + PA(18:0/18:1(11Z)) => CDP-DG(18:0/18:1(11Z)) + Pyrophosphate; catalysed by Phosphatidate cytidylyltransferase 2 (Cds2); EC 2.7.7.41
6. CDP-DG(18:0/18:1(11Z)) + Glycerol 3-phosphate => Cytidine monophosphate + PGP(18:0/18:1(11Z)); catalysed by CDP-diacylglycerol--glycerol-3-phosphate 3-phosphatidyltransferase, mitochondrial (Pgs1); EC 2.7.8.5
7. Water + PGP(18:0/18:1(11Z)) => PG(18:0/18:1(11Z)) + Phosphate; catalysed by Phosphatidylglycerophosphatase and protein-tyrosine phosphatase 1 (Ptpmt1)
8. PG(18:0/18:1(11Z)) + CDP-DG(18:0/18:1(9Z)) => Cytidine monophosphate + CL(18:0/18:1(11Z)/18:0/18:1(9Z)); catalysed by Cardiolipin synthase (CMP-forming) (Crls1)

Linked pathways
Glycolysis via Dihydroxyacetone phosphate

Proteins
Glycerol-3-phosphate acyltransferase 1, mitochondrial (Gpam, Q61586); Phosphatidylglycerophosphatase and protein-tyrosine phosphatase 1 (Ptpmt1, Q66GT5); CDP-diacylglycerol--glycerol-3-phosphate 3-phosphatidyltransferase, mitochondrial (Pgs1, Q8BHF7); Phosphatidate cytidylyltransferase 2 (Cds2, Q99L43); 1-acyl-sn-glycerol-3-phosphate acyltransferase epsilon (Agpat5, Q9D1E8); Cardiolipin synthase (CMP-forming) (Crls1, Q80ZM8); Glycerol-3-phosphate dehydrogenase [NAD(+)], cytoplasmic (Gpd1, P13707)

Metabolites
CDP-DG(18:0/18:1(11Z)); CDP-DG(18:0/18:1(9Z)); CL(18:0/18:1(11Z)/18:0/18:1(9Z)); Coenzyme A; Cytidine monophosphate; Cytidine triphosphate; Dihydroxyacetone phosphate; Glycerol 3-phosphate; Hydrogen Ion; LPA(18:0/0:0); NAD; NADH; PA(18:0/18:1(11Z)); PG(18:0/18:1(11Z)); PGP(18:0/18:1(11Z)); Phosphate; Pyrophosphate; Stearoyl-CoA; Water; cis-Vaccenoyl-CoA

Description
Cardiolipin (CL) is an important component of the inner mitochondrial membrane where it constitutes about 20% of the total lipid composition. It is essential for the optimal function of numerous enzymes that are involved in mitochondrial energy metabolism (Wikipedia). Cardiolipin biosynthesis occurs mainly in the mitochondria, but there also exists an alternative synthesis route for CDP-diacylglycerol that takes place in the endoplasmic reticulum. This second route may supplement this pathway. All membrane-localized enzymes are coloured dark green in the image. First, dihydroxyacetone phosphate (or glycerone phosphate) from glycolysis is used by the cytosolic enzyme glycerol-3-phosphate dehydrogenase [NAD(+)] to synthesize sn-glycerol 3-phosphate. Second, the mitochondrial outer membrane enzyme glycerol-3-phosphate acyltransferase esterifies an acyl-group to the sn-1 position of sn-glycerol 3-phosphate to form 1-acyl-sn-glycerol 3-phosphate (lysophosphatidic acid or LPA). Third, the enzyme 1-acyl-sn-glycerol-3-phosphate acyltransferase converts LPA into phosphatidic acid (PA or 1,2-diacyl-sn-glycerol 3-phosphate) by esterifying an acyl-group to the sn-2 position of the glycerol backbone. PA is then transferred to the inner mitochondrial membrane to continue cardiolipin synthesis. Fourth, magnesium-dependent phosphatidate cytidylyltransferase catalyzes the conversion of PA into CDP-diacylglycerol. Fifth, CDP-diacylglycerol--glycerol-3-phosphate 3-phosphatidyltransferase synthesizes phosphatidylglycerophosphate (PGP). Sixth, phosphatidylglycerophosphatase and protein-tyrosine phosphatase dephosphorylates PGP to form phosphatidylglycerol (PG). Last, cardiolipin synthase catalyzes the synthesis of cardiolipin by transferring a phosphatidyl group from a second CDP-diacylglycerol to PG. It requires a divalent metal cation cofactor.

References
PMID 22409430